One subsystem of e_coli_core_ishii (gabrieletaz/MINN), a genome-scale metabolic model of Escherichia coli str. K-12 substr. MG1655: 8 reactions and 28 genes.
The model file names no subsystems; reactions are grouped by the subsystem or pathway that their identifiers have in BiGG, VMH, KEGG or MetaCyc, so a group may be only a fragment of its pathway.

reaction | equation | compartment | EC | gene rule | PMID
Cytochrome oxidase bd (ubiquinol-8: 2 protons) | 2 H+ [cytosol] + 0.5 O2 [cytosol] + Ubiquinol-8 [cytosol] -> H2O [cytosol] + 2 H+ [extracellular space] + Ubiquinone-8 [cytosol] | several | - | (appC [b0978] and appB [b0979]) or (cydA [b0733] and cydB [b0734]) | -
NAD(P) transhydrogenase | 2 H+ [extracellular space] + NADH [cytosol] + NADP+ [cytosol] -> 2 H+ [cytosol] + NAD+ [cytosol] + NADPH [cytosol] | several | 1.6.1.1 | pntB [b1602] and pntA [b1603] | -
NADH dehydrogenase (ubiquinone-8 & 3 protons) | 4 H+ [cytosol] + NADH [cytosol] + Ubiquinone-8 [cytosol] -> 3 H+ [extracellular space] + NAD+ [cytosol] + Ubiquinol-8 [cytosol] | several | 1.6.5.3 | nuoN [b2276] and nuoM [b2277] and nuoL [b2278] and nuoK [b2279] and nuoJ [b2280] and nuoI [b2281] and nuoH [b2282] and nuoG [b2283] and nuoF [b2284] and nuoE [b2285] and nuoC [b2286] and nuoB [b2287] and nuoA [b2288] | -
NAD transhydrogenase | NAD+ + NADPH -> NADH + NADP+ | cytosol | 1.6.1.3, 1.6.1.2, 1.6.1.1 | sthA [b3962] or (pntB [b1602] and pntA [b1603]) | -
ATP synthase (four protons for one ATP) | ADP [cytosol] + 4 H+ [extracellular space] + Phosphate [cytosol] -> ATP [cytosol] + H2O [cytosol] + 3 H+ [cytosol] | several | 3.6.3.14 | - | -
ATP synthase (four protons for one ATP) | ATP [cytosol] + H2O [cytosol] + 3 H+ [cytosol] -> ADP [cytosol] + 4 H+ [extracellular space] + Phosphate [cytosol] | several | 3.6.3.14 | - | -
Succinate dehydrogenase (irreversible) | Ubiquinone-8 + Succinate -> Fumarate + Ubiquinol-8 | cytosol | - | sdhC [b0721] and sdhD [b0722] and sdhA [b0723] and sdhB [b0724] | -
Fumarate reductase | Fumarate + Ubiquinol-8 -> Ubiquinone-8 + Succinate | cytosol | - | frdD [b4151] and frdC [b4152] and frdB [b4153] and frdA [b4154] | -

Subsystem: Oxidative Phosphorylation